A KEGG organism pathway
Organism: Phototrophicus methaneseepsis (Prokaryotes > Bacteria > Chloroflexota > Phototrophicus)
Projected from a reference pathway through KEGG orthologs, so not all of it need apply to this organism.

Reaction sequence 1:
1) Pyruvate => (S)-2-Acetolactate. (S)-2-Acetolactate + CO2 <=> 2 Pyruvate (R00226, EC 2.2.1.6). Catalysed by acetolactate synthase I/II/III large subunit: ilvB (G4Y79_14935); acetolactate synthase I/III small subunit: ilvN (G4Y79_14940).
2) (S)-2-Acetolactate <=> 3-Hydroxy-3-methyl-2-oxobutanoic acid (R05071, EC 1.1.1.86). Catalysed by ketol-acid reductoisomerase: G4Y79_09870, ilvC (G4Y79_14945).
3) 3-Hydroxy-3-methyl-2-oxobutanoic acid => (R)-2,3-Dihydroxy-3-methylbutanoate. (R)-2,3-Dihydroxy-3-methylbutanoate + NADP+ <=> 3-Hydroxy-3-methyl-2-oxobutanoic acid + NADPH + H+ (R04440, EC 1.1.1.86). Catalysed by ketol-acid reductoisomerase: G4Y79_09870, ilvC.
Alternative to steps 2-3: (S)-2-Acetolactate => (R)-2,3-Dihydroxy-3-methylbutanoate. (R)-2,3-Dihydroxy-3-methylbutanoate + NADP+ <=> (S)-2-Acetolactate + NADPH + H+ (R04439, EC 1.1.1.86). Catalysed by ketol-acid reductoisomerase: G4Y79_09870, ilvC.
4) (R)-2,3-Dihydroxy-3-methylbutanoate => 3-Methyl-2-oxobutanoic acid. (R)-2,3-Dihydroxy-3-methylbutanoate <=> 3-Methyl-2-oxobutanoic acid + H2O (R04441, EC 4.2.1.9). Catalysed by dihydroxy-acid dehydratase: ilvD (G4Y79_24230).
5) 3-Methyl-2-oxobutanoic acid <=> L-Valine. L-Valine + 2-Oxoglutarate <=> 3-Methyl-2-oxobutanoic acid + L-Glutamate (R01214, EC 2.6.1.42). Catalysed by branched-chain amino acid aminotransferase: G4Y79_05755, G4Y79_14930.
6) New starting compound: 2-Oxobutanoate => (S)-2-Aceto-2-hydroxybutanoate. Pyruvate + 2-Oxobutanoate <=> (S)-2-Aceto-2-hydroxybutanoate + CO2 (R08648, EC 2.2.1.6). Catalysed by acetolactate synthase I/II/III large subunit: ilvB; acetolactate synthase I/III small subunit: ilvN.
7) (S)-2-Aceto-2-hydroxybutanoate <=> (R)-3-Hydroxy-3-methyl-2-oxopentanoate (R05069, EC 1.1.1.86). Catalysed by ketol-acid reductoisomerase: G4Y79_09870, ilvC.
8) (R)-3-Hydroxy-3-methyl-2-oxopentanoate => (R)-2,3-Dihydroxy-3-methylpentanoate. (R)-2,3-Dihydroxy-3-methylpentanoate + NADP+ <=> (R)-3-Hydroxy-3-methyl-2-oxopentanoate + NADPH + H+ (R05068, EC 1.1.1.86). Catalysed by ketol-acid reductoisomerase: G4Y79_09870, ilvC.
9) (R)-2,3-Dihydroxy-3-methylpentanoate => (S)-3-Methyl-2-oxopentanoic acid. (R)-2,3-Dihydroxy-3-methylpentanoate <=> (S)-3-Methyl-2-oxopentanoic acid + H2O (R05070, EC 4.2.1.9). Catalysed by dihydroxy-acid dehydratase: ilvD.
10) (S)-3-Methyl-2-oxopentanoic acid <=> L-Isoleucine. L-Isoleucine + 2-Oxoglutarate <=> (S)-3-Methyl-2-oxopentanoic acid + L-Glutamate (R02199, EC 2.6.1.42). Catalysed by branched-chain amino acid aminotransferase: G4Y79_05755, G4Y79_14930.

Reaction sequence 2:
1) Glycerone phosphate <=> D-Glyceraldehyde 3-phosphate. D-Glyceraldehyde 3-phosphate <=> Glycerone phosphate (R01015, EC 5.3.1.1). Catalysed by triosephosphate isomerase (TIM): G4Y79_15745.
2) D-Glyceraldehyde 3-phosphate <=> 3-Phospho-D-glyceroyl phosphate. D-Glyceraldehyde 3-phosphate + Orthophosphate + NAD+ <=> 3-Phospho-D-glyceroyl phosphate + NADH + H+ (R01061, EC 1.2.1.12, 1.2.1.59). Catalysed by glyceraldehyde 3-phosphate dehydrogenase (phosphorylating): gap (G4Y79_00130), G4Y79_05660, gap (G4Y79_15765); glyceraldehyde-3-phosphate dehydrogenase (NAD(P)+) (phosphorylating): G4Y79_01775, G4Y79_01975. Alternatively: D-Glyceraldehyde 3-phosphate + Orthophosphate + NADP+ <=> 3-Phospho-D-glyceroyl phosphate + NADPH + H+ (R01063, EC 1.2.1.59). Catalysed by glyceraldehyde-3-phosphate dehydrogenase (NAD(P)+) (phosphorylating): G4Y79_01775, G4Y79_01975.
3) 3-Phospho-D-glyceroyl phosphate <=> 3-Phospho-D-glycerate. ATP + 3-Phospho-D-glycerate <=> ADP + 3-Phospho-D-glyceroyl phosphate (R01512, EC 2.7.2.3). Catalysed by phosphoglycerate kinase: G4Y79_15760.
4) 3-Phospho-D-glycerate <=> 2-Phospho-D-glycerate. 2-Phospho-D-glycerate <=> 3-Phospho-D-glycerate (R01518, EC 5.4.2.11). Catalysed by 2,3-bisphosphoglycerate-dependent phosphoglycerate mutase: G4Y79_00270.
5) 2-Phospho-D-glycerate <=> Phosphoenolpyruvate. 2-Phospho-D-glycerate <=> Phosphoenolpyruvate + H2O (R00658, EC 4.2.1.11). Catalysed by enolase 1/2/3: eno (G4Y79_15575).
6) Phosphoenolpyruvate => Pyruvate. ATP + Pyruvate <=> ADP + Phosphoenolpyruvate (R00200, EC 2.7.1.40). Catalysed by pyruvate kinase: G4Y79_09005, pyk (G4Y79_15570).

Reaction sequence 3:
1) Chorismate => Anthranilate. Chorismate + Ammonia <=> Anthranilate + Pyruvate + H2O (R00985, EC 4.1.3.27). Catalysed by anthranilate synthase component I: trpE (G4Y79_13715); anthranilate synthase component II: G4Y79_13725. Alternatively: Chorismate + L-Glutamine <=> Anthranilate + Pyruvate + L-Glutamate (R00986, EC 4.1.3.27). Catalysed by anthranilate synthase component I: trpE; anthranilate synthase component II: G4Y79_13725.
2) Anthranilate => N-(5-Phospho-D-ribosyl)anthranilate. N-(5-Phospho-D-ribosyl)anthranilate + Diphosphate <=> Anthranilate + 5-Phospho-alpha-D-ribose 1-diphosphate (R01073, EC 2.4.2.18). Catalysed by anthranilate phosphoribosyltransferase: trpD (G4Y79_13740).
3) N-(5-Phospho-D-ribosyl)anthranilate <=> 1-(2-Carboxyphenylamino)-1-deoxy-D-ribulose 5-phosphate (R03509, EC 5.3.1.24). Catalysed by phosphoribosylanthranilate isomerase: G4Y79_13750.
4) 1-(2-Carboxyphenylamino)-1-deoxy-D-ribulose 5-phosphate => Indoleglycerol phosphate. 1-(2-Carboxyphenylamino)-1-deoxy-D-ribulose 5-phosphate <=> Indoleglycerol phosphate + CO2 + H2O (R03508, EC 4.1.1.48). Catalysed by indole-3-glycerol phosphate synthase: trpC (G4Y79_13745), G4Y79_23950.
5) Indoleglycerol phosphate => L-Tryptophan. L-Serine + Indoleglycerol phosphate <=> L-Tryptophan + D-Glyceraldehyde 3-phosphate + H2O (R02722, EC 4.2.1.20). Catalysed by tryptophan synthase alpha chain: G4Y79_13770; tryptophan synthase beta chain: trpB (G4Y79_13760); tryptophan synthase beta chain: G4Y79_08585.

Reaction sequence 4:
1) L-Glutamate => N-Acetyl-L-glutamate. Acetyl-CoA + L-Glutamate <=> CoA + N-Acetyl-L-glutamate (R00259, EC 2.3.1.1). Catalysed by amino-acid N-acetyltransferase: G4Y79_03585; glutamate N-acetyltransferase / amino-acid N-acetyltransferase: argJ (G4Y79_13400).
2) N-Acetyl-L-glutamate => N-Acetyl-L-glutamate 5-phosphate. ATP + N-Acetyl-L-glutamate <=> ADP + N-Acetyl-L-glutamate 5-phosphate (R02649, EC 2.7.2.8). Catalysed by acetylglutamate kinase: argB (G4Y79_13390).
3) N-Acetyl-L-glutamate 5-phosphate => N-Acetyl-L-glutamate 5-semialdehyde. N-Acetyl-L-glutamate 5-semialdehyde + Orthophosphate + NADP+ <=> N-Acetyl-L-glutamate 5-phosphate + NADPH + H+ (R03443, EC 1.2.1.38). Catalysed by N-acetyl-gamma-glutamyl-phosphate reductase: G4Y79_13385.
4) N-Acetyl-L-glutamate 5-semialdehyde => N-Acetylornithine. N-Acetylornithine + 2-Oxoglutarate <=> N-Acetyl-L-glutamate 5-semialdehyde + L-Glutamate (R02283, EC 2.6.1.11). Catalysed by acetylornithine/N-succinyldiaminopimelate aminotransferase: G4Y79_13395.
5) N-Acetylornithine => L-Ornithine. N-Acetylornithine + H2O <=> Acetate + L-Ornithine (R00669, EC 3.5.1.16). Catalysed by acetylornithine deacetylase: G4Y79_16730. Alternatively: N-Acetylornithine + L-Glutamate <=> L-Ornithine + N-Acetyl-L-glutamate (R02282, EC 2.3.1.35). Catalysed by glutamate N-acetyltransferase / amino-acid N-acetyltransferase: argJ.

Reaction sequence 5:
1) L-Aspartate => 4-Phospho-L-aspartate. ATP + L-Aspartate <=> ADP + 4-Phospho-L-aspartate (R00480, EC 2.7.2.4). Catalysed by aspartate kinase: G4Y79_11655, G4Y79_13835.
2) 4-Phospho-L-aspartate => L-Aspartate 4-semialdehyde. L-Aspartate 4-semialdehyde + Orthophosphate + NADP+ <=> 4-Phospho-L-aspartate + NADPH + H+ (R02291, EC 1.2.1.11). Catalysed by aspartate-semialdehyde dehydrogenase: asd (G4Y79_16100).
3) L-Aspartate 4-semialdehyde => L-Homoserine. L-Homoserine + NAD+ <=> L-Aspartate 4-semialdehyde + NADH + H+ (R01773, EC 1.1.1.3). Catalysed by homoserine dehydrogenase: G4Y79_22115. Alternatively: L-Homoserine + NADP+ <=> L-Aspartate 4-semialdehyde + NADPH + H+ (R01775, EC 1.1.1.3). Catalysed by homoserine dehydrogenase: G4Y79_22115.
4) L-Homoserine => O-Phospho-L-homoserine. ATP + L-Homoserine <=> ADP + O-Phospho-L-homoserine (R01771, EC 2.7.1.39). Catalysed by homoserine kinase: G4Y79_15005, G4Y79_17800.
5) O-Phospho-L-homoserine => L-Threonine. O-Phospho-L-homoserine + H2O <=> L-Threonine + Orthophosphate (R01466, EC 4.2.3.1). Catalysed by threonine synthase: G4Y79_15000, thrC (G4Y79_17645), G4Y79_22370, G4Y79_22420.

Reaction sequence 6:
1) L-2-Aminoadipate => LysW-gamma-L-alpha-aminoadipate. L-2-Aminoadipate + alpha-Aminoadipate carrier protein LysW + ATP <=> LysW-gamma-L-alpha-aminoadipate + ADP + Orthophosphate (R09775, EC 6.3.2.43). Catalysed by [lysine-biosynthesis-protein LysW]---L-2-aminoadipate ligase: lysX (G4Y79_18395).
2) LysW-gamma-L-alpha-aminoadipate => LysW-gamma-L-alpha-aminoadipyl 6-phosphate. LysW-gamma-L-alpha-aminoadipate + ATP <=> LysW-gamma-L-alpha-aminoadipyl 6-phosphate + ADP (R09776, EC 2.7.2.17). Catalysed by [amino group carrier protein]-L-2-aminoadipate/L-glutamate 6-kinase: G4Y79_18405.
3) LysW-gamma-L-alpha-aminoadipyl 6-phosphate => LysW-gamma-L-alpha-aminoadipate 6-semialdehyde. LysW-gamma-L-alpha-aminoadipyl 6-phosphate + NADPH + H+ <=> LysW-gamma-L-alpha-aminoadipate 6-semialdehyde + NADP+ + Orthophosphate (R09777, EC 1.2.1.103). Catalysed by [amino group carrier protein]-6-phospho-L-2-aminoadipate/5-phospho-L-glutamate reductase: G4Y79_18400.
4) LysW-gamma-L-alpha-aminoadipate 6-semialdehyde => LysW-gamma-L-lysine. LysW-gamma-L-alpha-aminoadipate 6-semialdehyde + L-Glutamate <=> LysW-gamma-L-lysine + 2-Oxoglutarate (R09778, EC 2.6.1.118). Catalysed by [amino-group carrier protein]-gamma-(L-lysyl/L-ornithyl)-L-glutamate aminotransferase: G4Y79_18410.
5) LysW-gamma-L-lysine => L-Lysine. LysW-gamma-L-lysine + H2O <=> L-Lysine + alpha-Aminoadipate carrier protein LysW (R09779, EC 3.5.1.130). Catalysed by [amino group carrier protein]-lysine/ornithine hydrolase: G4Y79_18415.

Reaction sequence 7:
1) D-Fructose 6-phosphate + D-Glyceraldehyde 3-phosphate <=> D-Erythrose 4-phosphate + D-Xylulose 5-phosphate (R01067, EC 2.2.1.1). Catalysed by transketolase: tkt (G4Y79_08660), G4Y79_10055, G4Y79_10060.
2) D-Erythrose 4-phosphate + D-Fructose 6-phosphate <=> Sedoheptulose 7-phosphate + D-Glyceraldehyde 3-phosphate. Sedoheptulose 7-phosphate + D-Glyceraldehyde 3-phosphate <=> D-Erythrose 4-phosphate + D-Fructose 6-phosphate (R08575, EC 2.2.1.2). Catalysed by transaldolase: tal (G4Y79_06540); transaldolase / glucose-6-phosphate isomerase: G4Y79_08170.
3) Sedoheptulose 7-phosphate + D-Glyceraldehyde 3-phosphate <=> D-Ribose 5-phosphate + D-Xylulose 5-phosphate (R01641, EC 2.2.1.1). Catalysed by transketolase: tkt, G4Y79_10055, G4Y79_10060.
4) D-Xylulose 5-phosphate <=> D-Ribulose 5-phosphate. D-Ribulose 5-phosphate <=> D-Xylulose 5-phosphate (R01529, EC 5.1.3.1). Catalysed by ribulose-phosphate 3-epimerase: G4Y79_12570.
5) D-Ribulose 5-phosphate <=> D-Ribose 5-phosphate. D-Ribose 5-phosphate <=> D-Ribulose 5-phosphate (R01056, EC 5.3.1.6). Catalysed by ribose 5-phosphate isomerase B: rpiB (G4Y79_08175).

Reaction sequence 8:
1) Oxaloacetate + Acetyl-CoA => Citrate. Citrate + CoA <=> Acetyl-CoA + H2O + Oxaloacetate (R00351, EC 2.3.3.1). Catalysed by citrate synthase: G4Y79_03575, G4Y79_06210, G4Y79_12145.
2) Citrate => Isocitrate. Citrate <=> cis-Aconitate + H2O (R01325, EC 4.2.1.3). Catalysed by aconitate hydratase A / 2-methylisocitrate dehydratase: acnA (G4Y79_12695). Then: Isocitrate <=> cis-Aconitate + H2O (R01900, EC 4.2.1.3). Catalysed by aconitate hydratase A / 2-methylisocitrate dehydratase: acnA. Alternatively: Citrate <=> Isocitrate (R01324, EC 4.2.1.3). Catalysed by aconitate hydratase A / 2-methylisocitrate dehydratase: acnA.
3) Isocitrate => 2-Oxoglutarate. Isocitrate + NADP+ <=> Oxalosuccinate + NADPH + H+ (R01899, EC 1.1.1.42). Catalysed by isocitrate dehydrogenase: G4Y79_08390, icd (G4Y79_11740). Then: Oxalosuccinate <=> 2-Oxoglutarate + CO2 (R00268, EC 1.1.1.42). Catalysed by isocitrate dehydrogenase: G4Y79_08390, icd. Alternatively: Isocitrate + NADP+ <=> 2-Oxoglutarate + CO2 + NADPH + H+ (R00267, EC 1.1.1.42). Catalysed by isocitrate dehydrogenase: G4Y79_08390, icd.

Reaction sequence 9:
1) L-Glutamate => L-Glutamyl 5-phosphate. ATP + L-Glutamate <=> ADP + L-Glutamyl 5-phosphate (R00239, EC 2.7.2.11). Catalysed by glutamate 5-kinase: proB (G4Y79_20015).
2) L-Glutamyl 5-phosphate => L-Glutamate 5-semialdehyde. L-Glutamate 5-semialdehyde + Orthophosphate + NADP+ <=> L-Glutamyl 5-phosphate + NADPH + H+ (R03313, EC 1.2.1.41). Catalysed by glutamate-5-semialdehyde dehydrogenase: G4Y79_20010.
3) L-Glutamate 5-semialdehyde => (S)-1-Pyrroline-5-carboxylate. L-Glutamate 5-semialdehyde <=> (S)-1-Pyrroline-5-carboxylate + H2O (R03314). Non-enzymatic.
4) (S)-1-Pyrroline-5-carboxylate => L-Proline. L-Proline + NADP+ <=> (S)-1-Pyrroline-5-carboxylate + NADPH + H+ (R01251, EC 1.5.1.2). Catalysed by pyrroline-5-carboxylate reductase: G4Y79_17505.

Reaction sequence 10:
1) Carbamoyl phosphate + L-Ornithine => L-Citrulline. Carbamoyl phosphate + L-Ornithine <=> Orthophosphate + L-Citrulline (R01398, EC 2.1.3.3). Catalysed by ornithine carbamoyltransferase: argF (G4Y79_18985).
2) L-Citrulline + L-Aspartate => N-(L-Arginino)succinate. ATP + L-Citrulline + L-Aspartate <=> AMP + Diphosphate + N-(L-Arginino)succinate (R01954, EC 6.3.4.5). Catalysed by argininosuccinate synthase: G4Y79_14920.
3) N-(L-Arginino)succinate => L-Arginine + Fumarate. N-(L-Arginino)succinate <=> Fumarate + L-Arginine (R01086, EC 4.3.2.1). Catalysed by argininosuccinate lyase: argH (G4Y79_14925).

Reaction sequence 11:
1) L-Serine => O-Acetyl-L-serine. L-Serine + Acetyl-CoA <=> O-Acetyl-L-serine + CoA (R00586, EC 2.3.1.30). Catalysed by serine O-acetyltransferase: cysE (G4Y79_07265).
2) O-Acetyl-L-serine + Hydrogen sulfide => L-Cysteine. O-Acetyl-L-serine + Hydrogen sulfide <=> L-Cysteine + Acetate (R00897, EC 2.5.1.47). Catalysed by cysteine synthase: cysK (G4Y79_07260).

Reaction sequence 12 (genes listed for only part of it):
1) L-Aspartate => 4-Phospho-L-aspartate. Reaction R00480 (G4Y79_11655, G4Y79_13835), as in step 1 of reaction sequence 5.
2) 4-Phospho-L-aspartate => L-Aspartate 4-semialdehyde. Reaction R02291 (asd), as in step 2 of reaction sequence 5.
3) L-Aspartate 4-semialdehyde => L-Homoserine. Reaction R01773 (G4Y79_22115), as in step 3 of reaction sequence 5. Alternatively: Reaction R01775 (G4Y79_22115), as in step 3 of reaction sequence 5.
4) L-Homoserine => O-Succinyl-L-homoserine. Reaction R01777. No gene is listed for this step.
5) O-Succinyl-L-homoserine => L-Cystathionine. O-Succinyl-L-homoserine + L-Cysteine <=> L-Cystathionine + Succinate (R03260, EC 2.5.1.48). Catalysed by cystathionine gamma-synthase: G4Y79_14995, G4Y79_16725.
6) From the product of step 3: L-Homoserine => O-Phospho-L-homoserine. Reaction R01771 (G4Y79_15005, G4Y79_17800), as in step 4 of reaction sequence 5.
7) O-Phospho-L-homoserine => L-Cystathionine. Reaction R13363. No gene is listed for this step.
8) L-Cystathionine => L-Homocysteine. L-Cystathionine + H2O <=> L-Homocysteine + Ammonia + Pyruvate (R01286, EC 4.4.1.13). Catalysed by cysteine-S-conjugate beta-lyase: G4Y79_06240.
9) L-Homocysteine => L-Methionine. 5-Methyltetrahydrofolate + L-Homocysteine <=> Tetrahydrofolate + L-Methionine (R00946, EC 2.1.1.13). Catalysed by 5-methyltetrahydrofolate--homocysteine methyltransferase: metH (G4Y79_24120); methionine synthase / methylenetetrahydrofolate reductase (NADH): G4Y79_02445.

Reaction sequence 13:
1) L-Glutamate => N-Acetyl-L-glutamate. Reaction R00259 (G4Y79_03585, argJ), as in step 1 of reaction sequence 4.
2) N-Acetyl-L-glutamate => N-Acetyl-L-glutamate 5-phosphate. Reaction R02649 (argB), as in step 2 of reaction sequence 4.
3) N-Acetyl-L-glutamate 5-phosphate => N-Acetyl-L-glutamate 5-semialdehyde. Reaction R03443 (G4Y79_13385), as in step 3 of reaction sequence 4.
4) N-Acetyl-L-glutamate 5-semialdehyde => N-Acetylornithine. Reaction R02283 (G4Y79_13395), as in step 4 of reaction sequence 4.
5) N-Acetylornithine + Carbamoyl phosphate => N-Acetyl-L-citrulline. Carbamoyl phosphate + N-Acetylornithine <=> Orthophosphate + N-Acetyl-L-citrulline (R07245, EC 2.1.3.9). Catalysed by N-acetylornithine carbamoyltransferase: G4Y79_17675.
6) N-Acetyl-L-citrulline => L-Citrulline. N-Acetyl-L-citrulline + H2O <=> Acetate + L-Citrulline (R09107, EC 3.5.1.16). Catalysed by acetylornithine deacetylase: G4Y79_16730.
7) L-Citrulline + L-Aspartate => N-(L-Arginino)succinate. Reaction R01954 (G4Y79_14920), as in step 2 of reaction sequence 10.
8) N-(L-Arginino)succinate => L-Arginine + Fumarate. Reaction R01086 (argH), as in step 3 of reaction sequence 10.

Reaction sequence 14 (genes listed for only part of it):
1) Phosphoenolpyruvate + D-Erythrose 4-phosphate => 2-Dehydro-3-deoxy-D-arabino-heptonate 7-phosphate. Phosphoenolpyruvate + D-Erythrose 4-phosphate + H2O <=> 2-Dehydro-3-deoxy-D-arabino-heptonate 7-phosphate + Orthophosphate (R01826, EC 2.5.1.54). Catalysed by 3-deoxy-7-phosphoheptulonate synthase: aroF (G4Y79_13780).
2) 2-Dehydro-3-deoxy-D-arabino-heptonate 7-phosphate => 3-Dehydroquinate. 2-Dehydro-3-deoxy-D-arabino-heptonate 7-phosphate <=> 3-Dehydroquinate + Orthophosphate (R03083, EC 4.2.3.4). Catalysed by 3-dehydroquinate synthase: aroB (G4Y79_13810).
3) 3-Dehydroquinate => 3-Dehydroshikimate. 3-Dehydroquinate <=> 3-Dehydroshikimate + H2O (R03084, EC 4.2.1.10). Catalysed by 3-dehydroquinate dehydratase II: aroQ (G4Y79_13825).
4) 3-Dehydroshikimate => Shikimate. Reaction R02413. No gene is listed for this step.
5) Shikimate => Shikimate 3-phosphate. ATP + Shikimate <=> ADP + Shikimate 3-phosphate (R02412, EC 2.7.1.71). Catalysed by shikimate kinase: G4Y79_04165, G4Y79_13805.
6) Shikimate 3-phosphate => 5-O-(1-Carboxyvinyl)-3-phosphoshikimate. Phosphoenolpyruvate + Shikimate 3-phosphate <=> Orthophosphate + 5-O-(1-Carboxyvinyl)-3-phosphoshikimate (R03460, EC 2.5.1.19). Catalysed by 3-phosphoshikimate 1-carboxyvinyltransferase: aroA (G4Y79_13785).
7) 5-O-(1-Carboxyvinyl)-3-phosphoshikimate => Chorismate. 5-O-(1-Carboxyvinyl)-3-phosphoshikimate <=> Chorismate + Orthophosphate (R01714, EC 4.2.3.5). Catalysed by chorismate synthase: G4Y79_02770, aroC (G4Y79_13800).

Reaction sequence 15:
1) 2-Oxoglutarate + Acetyl-CoA => (R)-2-Hydroxybutane-1,2,4-tricarboxylate. Acetyl-CoA + H2O + 2-Oxoglutarate <=> (R)-2-Hydroxybutane-1,2,4-tricarboxylate + CoA (R00271, EC 2.3.3.14). Catalysed by homocitrate synthase: lysS (G4Y79_18420).
2) (R)-2-Hydroxybutane-1,2,4-tricarboxylate => (Z)-But-1-ene-1,2,4-tricarboxylate. (R)-2-Hydroxybutane-1,2,4-tricarboxylate <=> (Z)-But-1-ene-1,2,4-tricarboxylate + H2O (R03444, EC 4.2.1.114). Catalysed by methanogen homoaconitase large subunit: G4Y79_18425.
3) (Z)-But-1-ene-1,2,4-tricarboxylate => Homoisocitrate. Homoisocitrate <=> (Z)-But-1-ene-1,2,4-tricarboxylate + H2O (R04371, EC 4.2.1.114). Catalysed by methanogen homoaconitase large subunit: G4Y79_18425.
Alternative to steps 2-3: (R)-2-Hydroxybutane-1,2,4-tricarboxylate <=> Homoisocitrate (R09720, EC 4.2.1.114). Catalysed by methanogen homoaconitase large subunit: G4Y79_18425.
4) Homoisocitrate => 2-Oxoadipate. Homoisocitrate + NAD+ <=> 2-Oxoadipate + CO2 + NADH + H+ (R01934, EC 1.1.1.87). Catalysed by homoisocitrate dehydrogenase: G4Y79_23070.

Reaction sequence 16 (genes listed for only part of it):
1) L-Aspartate => 4-Phospho-L-aspartate. Reaction R00480 (G4Y79_11655, G4Y79_13835), as in step 1 of reaction sequence 5.
2) 4-Phospho-L-aspartate => L-Aspartate 4-semialdehyde. Reaction R02291 (asd), as in step 2 of reaction sequence 5.
3) L-Aspartate 4-semialdehyde => (2S,4S)-4-Hydroxy-2,3,4,5-tetrahydrodipicolinate. L-Aspartate 4-semialdehyde + Pyruvate <=> (2S,4S)-4-Hydroxy-2,3,4,5-tetrahydrodipicolinate + H2O (R10147, EC 4.3.3.7). Catalysed by 4-hydroxy-tetrahydrodipicolinate synthase: G4Y79_02515, G4Y79_02785, G4Y79_12435.
4) (2S,4S)-4-Hydroxy-2,3,4,5-tetrahydrodipicolinate => 2,3,4,5-Tetrahydrodipicolinate. Reaction R04198 or R04199. No gene is listed for this step.
5) 2,3,4,5-Tetrahydrodipicolinate => N-Succinyl-2-L-amino-6-oxoheptanedioate. Reaction R04365. No gene is listed for this step.
6) N-Succinyl-2-L-amino-6-oxoheptanedioate => N-Succinyl-LL-2,6-diaminoheptanedioate. N-Succinyl-LL-2,6-diaminoheptanedioate + 2-Oxoglutarate <=> N-Succinyl-2-L-amino-6-oxoheptanedioate + L-Glutamate (R04475, EC 2.6.1.17). Catalysed by acetylornithine/N-succinyldiaminopimelate aminotransferase: G4Y79_13395; N-succinyldiaminopimelate aminotransferase: G4Y79_12685.
7) N-Succinyl-LL-2,6-diaminoheptanedioate => LL-2,6-Diaminoheptanedioate. Reaction R02734. No gene is listed for this step.
8) LL-2,6-Diaminoheptanedioate => meso-2,6-Diaminoheptanedioate. Reaction R02735. No gene is listed for this step.
9) meso-2,6-Diaminoheptanedioate => L-Lysine. meso-2,6-Diaminoheptanedioate <=> L-Lysine + CO2 (R00451, EC 4.1.1.20). Catalysed by diaminopimelate decarboxylase: lysA (G4Y79_04010), lysA (G4Y79_13625).

Reaction sequence 17 (genes listed for only part of it):
1) L-Glutamate => LysW-L-glutamate. Reaction R10929. No gene is listed for this step.
2) LysW-L-glutamate => LysW-L-glutamyl 5-phosphate. LysW-L-glutamate + ATP <=> LysW-L-glutamyl 5-phosphate + ADP (R10930, EC 2.7.2.19). Catalysed by [amino group carrier protein]-L-2-aminoadipate/L-glutamate 6-kinase: G4Y79_18405.
3) LysW-L-glutamyl 5-phosphate => LysW-L-glutamate 5-semialdehyde. LysW-L-glutamyl 5-phosphate + NADPH + H+ <=> LysW-L-glutamate 5-semialdehyde + NADP+ + Orthophosphate (R10931, EC 1.2.1.106). Catalysed by [amino group carrier protein]-6-phospho-L-2-aminoadipate/5-phospho-L-glutamate reductase: G4Y79_18400.
4) LysW-L-glutamate 5-semialdehyde => LysW-L-ornithine. LysW-L-glutamate 5-semialdehyde + L-Glutamate <=> LysW-L-ornithine + 2-Oxoglutarate (R10932, EC 2.6.1.-). Catalysed by [amino-group carrier protein]-gamma-(L-lysyl/L-ornithyl)-L-glutamate aminotransferase: G4Y79_18410.
5) LysW-L-ornithine => L-Ornithine. LysW-L-ornithine + H2O <=> L-Ornithine + alpha-Aminoadipate carrier protein LysW (R10933, EC 3.5.1.132). Catalysed by [amino group carrier protein]-lysine/ornithine hydrolase: G4Y79_18415.

Reaction sequence 18:
1) Chorismate <=> Prephenate (R01715, EC 5.4.99.5). Catalysed by chorismate mutase: aroH (G4Y79_13775).
2) Prephenate => Phenylpyruvate. Prephenate <=> Phenylpyruvate + H2O + CO2 (R01373, EC 4.2.1.51). Catalysed by prephenate dehydratase: pheA (G4Y79_18485).
3) Phenylpyruvate => L-Phenylalanine. L-Phenylalanine + 2-Oxoglutarate <=> Phenylpyruvate + L-Glutamate (R00694, EC 2.6.1.1). Catalysed by aspartate aminotransferase: G4Y79_13180.

Reaction sequence 19:
1) Chorismate => Prephenate. Reaction R01715 (aroH), as in step 1 of reaction sequence 18.
2) Prephenate => 3-(4-Hydroxyphenyl)pyruvate. Prephenate + NAD+ <=> 3-(4-Hydroxyphenyl)pyruvate + CO2 + NADH + H+ (R01728, EC 1.3.1.12). Catalysed by prephenate dehydrogenase: G4Y79_10875, G4Y79_18480.
3) 3-(4-Hydroxyphenyl)pyruvate => L-Tyrosine. L-Tyrosine + 2-Oxoglutarate <=> 3-(4-Hydroxyphenyl)pyruvate + L-Glutamate (R00734, EC 2.6.1.1). Catalysed by aspartate aminotransferase: G4Y79_13180.

Reaction sequence 20 (genes listed for only part of it):
1) Pyruvate => (R)-2-Methylmalate. Reaction R07399. No gene is listed for this step.
2) (R)-2-Methylmalate => 2-Methylmaleate. (R)-2-Methylmalate <=> 2-Methylmaleate + H2O (R03896, EC 4.2.1.35). Catalysed by 3-isopropylmalate/(R)-2-methylmalate dehydratase large subunit: leuC (G4Y79_14955); 3-isopropylmalate/(R)-2-methylmalate dehydratase small subunit: leuD (G4Y79_14965), G4Y79_18430.
3) 2-Methylmaleate => D-erythro-3-Methylmalate. 2-Methylmaleate + H2O <=> D-erythro-3-Methylmalate (R03898, EC 4.2.1.35). Catalysed by 3-isopropylmalate/(R)-2-methylmalate dehydratase large subunit: leuC; 3-isopropylmalate/(R)-2-methylmalate dehydratase small subunit: leuD, G4Y79_18430.
4) D-erythro-3-Methylmalate => 2-Oxobutanoate. 2-Oxobutanoate + CO2 + NADH + H+ <=> D-erythro-3-Methylmalate + NAD+ (R00994, EC 1.1.1.85). Catalysed by 3-isopropylmalate dehydrogenase: leuB (G4Y79_14975).

Reaction sequence 21 (genes listed for only part of it):
1) 3-Phospho-D-glycerate <=> 3-Phosphonooxypyruvate. 3-Phospho-D-glycerate + NAD+ <=> 3-Phosphonooxypyruvate + NADH + H+ (R01513, EC 1.1.1.95). Catalysed by D-3-phosphoglycerate dehydrogenase / 2-oxoglutarate reductase: G4Y79_20115, G4Y79_23650.
2) 3-Phosphonooxypyruvate <=> O-Phospho-L-serine. Reaction R04173. No gene is listed for this step.
3) O-Phospho-L-serine => L-Serine. O-Phospho-L-serine + H2O <=> L-Serine + Orthophosphate (R00582, EC 3.1.3.3). Catalysed by phosphoserine phosphatase: G4Y79_20125.

Further reactions:
L-Threonine => 2-Oxobutanoate. L-Threonine <=> 2-Oxobutanoate + Ammonia (R00996, EC 4.3.1.19). Catalysed by threonine dehydratase: G4Y79_00415.
L-Methionine => S-Adenosyl-L-methionine. Orthophosphate + Diphosphate + S-Adenosyl-L-methionine <=> ATP + L-Methionine + H2O (R00177, EC 2.5.1.6). Catalysed by S-adenosylmethionine synthetase: G4Y79_11990.
L-Arginine => L-Ornithine + Urea. L-Arginine + H2O <=> L-Ornithine + Urea (R00551, EC 3.5.3.1). Catalysed by arginase: G4Y79_19965.
D-Fructose 6-phosphate <=> D-Fructose 1,6-bisphosphate. ATP + D-Fructose 6-phosphate <=> ADP + D-Fructose 1,6-bisphosphate (R00756, EC 2.7.1.11). Catalysed by 6-phosphofructokinase 1: pfkA (G4Y79_19525); 6-phosphofructokinase 2: G4Y79_02155; ATP-dependent phosphofructokinase / diphosphate-dependent phosphofructokinase: G4Y79_04220.
D-Fructose 1,6-bisphosphate <=> D-Glyceraldehyde 3-phosphate. D-Fructose 1,6-bisphosphate <=> Glycerone phosphate + D-Glyceraldehyde 3-phosphate (R01068, EC 4.1.2.13). Catalysed by fructose-bisphosphate aldolase, class I: G4Y79_24425.
L-Arogenate => L-Phenylalanine. L-Arogenate <=> L-Phenylalanine + H2O + CO2 (R00691, EC 4.2.1.51). Catalysed by prephenate dehydratase: pheA.
D-Ribose 5-phosphate => 5-Phospho-alpha-D-ribose 1-diphosphate. ATP + D-Ribose 5-phosphate <=> AMP + 5-Phospho-alpha-D-ribose 1-diphosphate (R01049, EC 2.7.6.1). Catalysed by ribose-phosphate pyrophosphokinase: G4Y79_10045, G4Y79_19585.
5-Phospho-alpha-D-ribose 1-diphosphate => 1-(5-Phospho-D-ribosyl)-ATP. 1-(5-Phospho-D-ribosyl)-ATP + Diphosphate <=> ATP + 5-Phospho-alpha-D-ribose 1-diphosphate (R01071, EC 2.4.2.17). Catalysed by ATP phosphoribosyltransferase: hisG (G4Y79_16080).
5-(5-Phospho-D-ribosylaminoformimino)-1-(5-phosphoribosyl)-imidazole-4-carboxamide <=> N-(5'-Phospho-D-1'-ribulosylformimino)-5-amino-1-(5''-phospho-D-ribosyl)-4-imidazolecarboxamide (R04640, EC 5.3.1.16). Catalysed by phosphoribosylformimino-5-aminoimidazole carboxamide ribotide isomerase: hisA (G4Y79_14710).
N-(5'-Phospho-D-1'-ribulosylformimino)-5-amino-1-(5''-phospho-D-ribosyl)-4-imidazolecarboxamide => D-erythro-1-(Imidazol-4-yl)glycerol 3-phosphate. N-(5'-Phospho-D-1'-ribulosylformimino)-5-amino-1-(5''-phospho-D-ribosyl)-4-imidazolecarboxamide + L-Glutamine <=> D-erythro-1-(Imidazol-4-yl)glycerol 3-phosphate + 1-(5'-Phosphoribosyl)-5-amino-4-imidazolecarboxamide + L-Glutamate (R04558, EC 4.3.2.10). Catalysed by imidazole glycerol-phosphate synthase subunit HisF: hisF (G4Y79_14705); imidazole glycerol-phosphate synthase subunit HisH: hisH (G4Y79_14715).
Pyruvate => Oxaloacetate. ATP + Pyruvate + HCO3- <=> ADP + Orthophosphate + Oxaloacetate (R00344, EC 6.4.1.1). Catalysed by pyruvate carboxylase subunit A: G4Y79_22920.
3-Methyl-2-oxobutanoic acid => alpha-Isopropylmalate. alpha-Isopropylmalate + CoA <=> Acetyl-CoA + 3-Methyl-2-oxobutanoic acid + H2O (R01213, EC 2.3.3.13). Catalysed by 2-isopropylmalate synthase: G4Y79_14950, G4Y79_14970.
alpha-Isopropylmalate => (2R,3S)-3-Isopropylmalate. (2R,3S)-3-Isopropylmalate <=> alpha-Isopropylmalate (R10170, EC 4.2.1.33). Catalysed by 3-isopropylmalate/(R)-2-methylmalate dehydratase large subunit: leuC; 3-isopropylmalate/(R)-2-methylmalate dehydratase small subunit: leuD, G4Y79_18430.
(2R,3S)-3-Isopropylmalate => 4-Methyl-2-oxopentanoate. (2R,3S)-3-Isopropylmalate + NAD+ <=> 4-Methyl-2-oxopentanoate + CO2 + NADH + H+ (R10052, EC 1.1.1.85). Catalysed by 3-isopropylmalate dehydrogenase: leuB.
L-Aspartate <=> Oxaloacetate. L-Aspartate + 2-Oxoglutarate <=> Oxaloacetate + L-Glutamate (R00355, EC 2.6.1.1). Catalysed by aspartate aminotransferase: G4Y79_13180.
L-Aspartate => L-Asparagine. ATP + L-Aspartate + L-Glutamine + H2O <=> AMP + Diphosphate + L-Asparagine + L-Glutamate (R00578, EC 6.3.5.4). Catalysed by asparagine synthase (glutamine-hydrolysing): asnB (G4Y79_04205), asnB (G4Y79_23535).
L-Glutamate => L-Glutamine. ATP + L-Glutamate + Ammonia <=> ADP + Orthophosphate + L-Glutamine (R00253, EC 6.3.1.2). Catalysed by glutamine synthetase: glnA (G4Y79_00175), G4Y79_13830.
L-Glutamine => L-Glutamate. 2 L-Glutamate + NADP+ <=> L-Glutamine + 2-Oxoglutarate + NADPH + H+ (R00114, EC 1.4.1.13). Catalysed by glutamate synthase (NADPH) large chain: G4Y79_13525.
L-Threonine <=> Glycine. L-Threonine <=> Glycine + Acetaldehyde (R00751, EC 4.1.2.48). Catalysed by threonine aldolase: ltaE (G4Y79_12185).
L-Serine => Pyruvate. L-Serine <=> Pyruvate + Ammonia (R00220, EC 4.3.1.19). Catalysed by threonine dehydratase: G4Y79_00415.
(S)-1-Pyrroline-5-carboxylate => L-Proline. L-Proline + NAD+ <=> (S)-1-Pyrroline-5-carboxylate + NADH + H+ (R01248, EC 1.5.1.2). Catalysed by pyrroline-5-carboxylate reductase: G4Y79_17505.
O-Phospho-L-serine => L-Cysteine. O-Phospho-L-serine + Hydrogen sulfide <=> L-Cysteine + Orthophosphate (R07274, EC 2.5.1.47). Catalysed by cysteine synthase: cysK.
O-Acetyl-L-serine => S-Sulfo-L-cysteine. O-Acetyl-L-serine + Thiosulfate <=> S-Sulfo-L-cysteine + Acetate (R03132, EC 2.5.1.144). Catalysed by S-sulfo-L-cysteine synthase (O-acetyl-L-serine-dependent): G4Y79_00825.
L-Histidinol => L-Histidine. L-Histidinol + 2 NAD+ + H2O <=> L-Histidine + 2 NADH + 2 H+ (R01158, EC 1.1.1.23). Catalysed by histidinol dehydrogenase: hisD (G4Y79_16090).
L-Leucine <=> 4-Methyl-2-oxopentanoate. L-Leucine + 2-Oxoglutarate <=> 4-Methyl-2-oxopentanoate + L-Glutamate (R01090, EC 2.6.1.42). Catalysed by branched-chain amino acid aminotransferase: G4Y79_05755, G4Y79_14930.

Name of this pathway: Biosynthesis of amino acids - Phototrophicus methaneseepsis
KEGG pathway pmet01230
Class: Pathway map

This map presents a modular architecture of the biosynthesis pathways of twenty amino acids, which may be viewed as consisting of the core part and its extensions. The core part is the KEGG module for conversion of three-carbon compounds from glyceraldehyde-3P to pyruvate, together with the pathways around serine and glycine. This KEGG module is the most conserved one in the KEGG MODULE database and is found in almost all the completely sequenced genomes. The extensions are the pathways containing the reaction modules RM001, RM033, RM032, and RM002 for biosynthesis of branched-chain amino acids (left) and basic amino acids (bottom), and the pathways for biosynthesis of histidine and aromatic amino acids (top right). It is interesting to note that the so-called essential amino acids that cannot be synthesized in human and other organisms generally appear in these extensions. Furthermore, the bottom extension of basic amino acids appears to be most divergent containing multiple pathways for lysine biosynthesis and multiple gene sets for arginine biosynthesis.

Modules complete in this genome:
Valine/isoleucine biosynthesis, pyruvate => valine / 2-oxobutanoate => isoleucine (M00019)
Cysteine biosynthesis, serine => cysteine (M00021)
Tryptophan biosynthesis, chorismate => tryptophan (M00023)
Ornithine biosynthesis, glutamate => ornithine (M00028)
Lysine biosynthesis, mediated by LysW, 2-aminoadipate => lysine (M00031)
Citrate cycle, first carbon oxidation, oxaloacetate => 2-oxoglutarate (M00010)
Glycolysis, core module involving three-carbon compounds (M00002)
PRPP biosynthesis, ribose-5P => PRPP (M00005)
Pentose phosphate pathway, non-oxidative phase, fructose-6P => ribose-5P (M00007)
Proline biosynthesis, glutamate => proline (M00015)
Threonine biosynthesis, aspartate => homoserine => threonine (M00018)
Isoleucine biosynthesis, threonine => 2-oxobutanoate => isoleucine (M00570)
Leucine biosynthesis, 2-oxoisovalerate => 2-oxoisocaproate (M00432)
Arginine biosynthesis, ornithine => arginine (M00844)
